Path2Models BMID000000142382: Reactions with no subsystem (part 1 of 3)
Organism: Chlamydia trachomatis K/SotonK1
364 reactions and 152 genes.

1. 3-methyl-2-oxobutanoate:[dihydrolipoyllysine-residue (2-methylpropanoyl)transferase] lipoyllysine 2-oxidoreductase (decarboxylating, acceptor-2-methylpropanoylating), EC 1.2.4.4
   H(+) + 3-methyl-2-oxobutanoate + Enzyme N6-(lipoyl)lysine <-> CO(2) + [Dihydrolipoyllysine-residue (2-methylpropanoyl)transferase] S-(2-methylpropanoyl)dihydrolipoyllysine  (intracellular)
   Genes: SOTONK1_00356

2. (S)-3-Methyl-2-oxopentanoate:[dihydrolipoyllysine-residue (2-methylpropanoyl)transferase] lipoyllysine 2-oxidoreductase (decarboxylating, acceptor-2-methylpropanoylating), EC 1.2.4.4
   H(+) + (S)-3-methyl-2-oxovalerate + Enzyme N6-(lipoyl)lysine <-> CO(2) + [Dihydrolipoyllysine-residue (2-methylpropanoyl)transferase] S-(2-methylbutanoyl)dihydrolipoyllysine  (intracellular)
   Genes: SOTONK1_00356

3. 4-methyl-2-oxopentanoate:[dihydrolipoyllysine-residue (2-methylpropanoyl)transferase] lipoyllysine 2-oxidoreductase (decarboxylating, acceptor-2-methylpropanoylating), EC 1.2.4.4
   H(+) + 4-methyl-2-oxopentanoate + Enzyme N6-(lipoyl)lysine <-> CO(2) + [Dihydrolipoyllysine-residue (2-methylpropanoyl)transferase] S-(3-methylbutanoyl)dihydrolipoyllysine  (intracellular)
   Genes: SOTONK1_00356

4. pyruvate:NAD+ 2-oxidoreductase (CoA-acetylating), EC 1.2.1.-, 1.2.1.51, 1.2.4.1, 1.8.1.4, 2.3.1.12
   CoA + pyruvate + NAD(+) <-> NADH(2-) + CO(2) + acetyl-CoA(4-)  (intracellular)
   Genes: SOTONK1_00254 or SOTONK1_00255 or SOTONK1_00256 or SOTONK1_00590 or MetaCyc_GJU4_259_MONOMER or MetaCyc_GJU4_260_MONOMER or MetaCyc_GJU4_261_MONOMER

5. Acetyl-CoA:carbon-dioxide ligase (ADP-forming), EC 6.4.1.2
   acetyl-CoA(4-) + Carboxybiotin-carboxyl-carrier protein <-> malonyl-CoA(5-) + Holo-[carboxylase]  (intracellular)
   Genes: SOTONK1_00125 or SOTONK1_00126 or SOTONK1_00274 or SOTONK1_00302

6. biotin-carboxyl-carrier-protein:carbon-dioxide ligase (ADP-forming), EC 6.3.4.14
   ATP + bicarbonate + Holo-[carboxylase] <-> Carboxybiotin-carboxyl-carrier protein + ADP + phosphate  (intracellular)
   Genes: SOTONK1_00126 or SOTONK1_00125 or SOTONK1_00274 or SOTONK1_00302

7. MNXR61852_i, EC 6.4.1.2
   H(+) + ADP + phosphate + malonyl-CoA <-> acetyl-CoA(4-) + ATP + bicarbonate  (intracellular)
   Genes: MetaCyc_GJU4_127_MONOMER or MetaCyc_GJU4_279_MONOMER or MetaCyc_GJU4_307_MONOMER

8. MNXR6776_i, EC 4.1.1.31
   oxaloacetate + phosphate <-> bicarbonate + phosphoenolpyruvate  (intracellular)

9. MNXR20175_i, EC 6.3.4.14
   H(+) + a carboxylated-biotinylated [BCCP dimer] + ADP + phosphate <-> ATP + bicarbonate + a biotinylated [BCCP dimer]  (intracellular)
   Genes: MetaCyc_GJU4_128_MONOMER

10. MNXR22800_i
   2 a biotinylated [BCCP monomer] <-> a biotinylated [BCCP dimer]  (intracellular)

11. MNXR63875_i, EC 6.4.1.2
   a biotinylated [BCCP dimer] + malonyl-CoA <-> a carboxylated-biotinylated [BCCP dimer] + acetyl-CoA(4-)  (intracellular)
   Genes: MetaCyc_GJU4_279_MONOMER or MetaCyc_GJU4_307_MONOMER

12. MNXR61943_i, EC 2.3.1.85
   H(+) + acetyl-CoA(4-) + NADPH + malonyl-CoA <-> CoA + CO(2) + oleate + NADP(+)  (intracellular)
   Genes: MetaCyc_GJU4_863_MONOMER

13. 2-Oxoglutarate dehydrogenase complex, EC 1.2.1.52, 1.2.4.2, 1.8.1.4, 2.3.1.61
   CoA + 2-oxoglutarate + NAD(+) <-> NADH(2-) + CO(2) + succinyl-CoA(5-)  (intracellular)
   Genes: SOTONK1_00056 or SOTONK1_00057 or SOTONK1_00419 or SOTONK1_00590

14. 2-oxoglutarate:[dihydrolipoyllysine-residue succinyltransferase]-lipoyllysine 2-oxidoreductase (decarboxylating, acceptor-succinylating), EC 1.2.4.2
   2 H(+) + 2-oxoglutarate + Enzyme N6-(lipoyl)lysine <-> CO(2) + [Dihydrolipoyllysine-residue succinyltransferase] S-succinyldihydrolipoyllysine  (intracellular)
   Genes: SOTONK1_00056 or SOTONK1_00057 or SOTONK1_00419 or SOTONK1_00590

15. MNXR63219_i
   H(+) + a 2(R)-hydroperoxy fatty acid <-> CO(2) + H2O + fatty aldehyde  (intracellular)

16. pyruvate carboxy-lyase (acetaldehyde-forming), EC 4.1.1.1, 4.1.1.7, 4.1.1.72, 4.1.1.74, 4.1.1.82
   H(+) + pyruvate <-> CO(2) + acetaldehyde  (intracellular)
   Genes: MetaCyc_GJU4_89_MONOMER

17. MNXR63891_i, EC 4.1.2.5
   2-amino-3-hydroxybutanoic acid <-> glycine + acetaldehyde  (intracellular)
   Genes: MetaCyc_GJU4_458_MONOMER

18. MNXR22261_i, EC 1.4.3.19
   H(+) + 2-iminoacetate + hydrogen peroxide <-> glycine + dioxygen  (intracellular)

19. MNXR20389_i, EC 1.4.4.2
   glycine + a [glycine-cleavage complex H protein] N6-lipoyl-L-lysine <-> a [glycine-cleavage complex H protein] N6-aminomethyldihydrolipoyl-L-lysine + CO(2)  (intracellular)

20. MNXR20390_i, EC 2.1.2.10
   a [glycine-cleavage complex H protein] N6-aminomethyldihydrolipoyl-L-lysine + (6S)-5,6,7,8-tetrahydrofolate <-> a [glycine-cleavage complex H protein] N6-dihydrolipoyl-L-lysine + NH4(+) + (6R)-5,10-methylenetetrahydrofolate  (intracellular)

21. MNXR23378_i, EC 1.8.1.4
   H(+) + NADH(2-) + a [glycine-cleavage complex H protein] N6-lipoyl-L-lysine <-> a [glycine-cleavage complex H protein] N6-dihydrolipoyl-L-lysine + NAD(+)  (intracellular)
   Genes: MetaCyc_GJU4_588_MONOMER

22. MNXR22552_i, EC 1.1.1.-
   NADH(2-) + CO(2) + D-ribulose 5-phosphate(2-) <-> 6-phosphonatooxy-D-gluconate + NAD(+)  (intracellular)

23. MNXR61625_i
   CoA + 2-oxoglutarate + NAD(+) <-> NADH(2-) + CO(2) + succinyl-CoA  (intracellular)
   Genes: MetaCyc_GJU4_57_MONOMER

24. MNXR64187_i, EC 6.2.1.5
   ADP + phosphate + succinyl-CoA <-> CoA + succinate(2-) + ATP  (intracellular)
   Genes: MetaCyc_GJU4_874_MONOMER or MetaCyc_GJU4_875_MONOMER

25. succinate:acceptor oxidoreductase, EC 1.3.99.1
   AH2 + fumarate(2-) <-> succinate(2-) + an oxidized electron acceptor  (intracellular)
   Genes: SOTONK1_00624 or SOTONK1_00625 or SOTONK1_00627

26. MNXR57578_i, EC 4.1.99.19
   2 H(+) + 2-iminoacetate + 5'-deoxyadenosine + L-methionine zwitterion + 4-methylphenol + an oxidized electron acceptor <-> S-adenosyl-L-methionine + AH2 + L-tyrosine zwitterion  (intracellular)

27. MNXR62055_i, EC 1.14.-.-
   H2O + 3-demethylubiquinol-8 + an oxidized electron acceptor <-> 5-methoxy-2-methyl-3-octaprenylhydroquinone + AH2 + dioxygen  (intracellular)

28. MNXR36762_i, EC 2.1.1.201
   H(+) + 5-methoxy-2-methyl-3-octaprenylhydroquinone + S-adenosyl-L-homocysteine <-> S-adenosyl-L-methionine + 6-methoxy-2-octaprenylhydroquinone  (intracellular)
   Genes: MetaCyc_GJU4_454_MONOMER

29. MNXR36761_i, EC 1.14.13.-
   H2O + NADP(+) + 6-methoxy-2-octaprenylhydroquinone <-> H(+) + 2-methoxy-6-(all-trans-octaprenyl)phenol + dioxygen + NADPH  (intracellular)

30. MNXR22215_i
   2 Fe(2+) + 2 dioxygen <-> 2 Fe(3+) + 2 superoxide  (intracellular)

31. MNXR62621_i
   H(+) + Fe(2+) + hydrogen peroxide <-> Fe(3+) + H2O + hydroxyl  (intracellular)

32. MNXR62372_i
   H(+) + 8-oxo-dGTP <-> dGTP(3-) + hydroxyl  (intracellular)

33. MNXR62371_i
   H(+) + 8-oxo-GTP <-> GTP + hydroxyl  (intracellular)

34. MNXR24366_i
   H2O + dGTP(3-) + an oxidized flavodoxin <-> a reduced flavodoxin + GTP  (intracellular)

35. RXN-13837
   7-oxoheptanoyl-[acyl-carrier-protein]: + an oxidized flavodoxin + H2O <-> a pimelyl-[acp] + a reduced flavodoxin + H(+)  (intracellular)

36. MNXR37414_i, EC 2.3.1.47
   H(+) + a pimelyl-[acp] + L-alanine zwitterion <-> 8-amino-7-oxononanoic acid zwitterion + CO(2) + holo-[acyl-carrier protein]  (intracellular)
   Genes: MetaCyc_GJU4_826_MONOMER

37. MNXR38093_i, EC 2.3.1.191
   H(+) + UDP-2,3-bis(3-hydroxytetradecanoyl)-D-glucosamine(2-) + holo-[acyl-carrier protein] <-> UDP-3-O-[(3R)-3-hydroxytetradecanoyl]-D-glucosamine(1-) + an (3R)-3-hydroxymyristoyl-[acp]  (intracellular)
   Genes: MetaCyc_GJU4_257_MONOMER

38. MNXR23879_i, EC 4.2.1.59
   H2O + a trans tetradec-2-enoyl-[acp] <-> an (3R)-3-hydroxymyristoyl-[acp]  (intracellular)
   Genes: MetaCyc_GJU4_563_MONOMER or MetaCyc_GJU4_863_MONOMER

39. MNXR23878_i, EC 1.1.1.100
   H(+) + NADPH + a 3-oxo-myristoyl-[acp] <-> NADP(+) + an (3R)-3-hydroxymyristoyl-[acp]  (intracellular)
   Genes: MetaCyc_GJU4_251_MONOMER or MetaCyc_GJU4_863_MONOMER

40. MNXR38095_i, EC 2.3.1.129
   UDP-N-acetyl-alpha-D-glucosamine(2-) + an (3R)-3-hydroxymyristoyl-[acp] <-> UDP-3-O-[(3R)-3-hydroxytetradecanoyl]-N-acetyl-alpha-D-glucosamine + holo-[acyl-carrier protein]  (intracellular)
   Genes: MetaCyc_GJU4_562_MONOMER

41. MNXR37413_i, EC 2.3.1.41
   a 3-oxo-pimelyl-[acp] methyl ester + CO(2) + holo-[acyl-carrier protein] <-> a glutaryl-[acp] methyl ester + a malonyl-[acp]  (intracellular)

42. MNXR21508_i, EC 1.3.1.10
   H(+) + an enoylglutaryl-[acp] methyl ester + NADPH <-> a glutaryl-[acp] methyl ester + NADP(+)  (intracellular)

43. RXN-14014
   (4S)-4-hydroxy-2,3,4,5-tetrahydro-(2S)-dipicolinate + NADPH + H(+) <-> (S)-2,3,4,5-tetrahydrodipicolinate(2-) + NADP(+) + H2O  (intracellular)
   Genes: MetaCyc_GJU4_385_MONOMER

44. MNXR62989_i, EC 1.1.1.100
   H(+) + NADPH + 3-oxo-docosapentaenoyl-CoA <-> NADP(+) + 3-hydroxy-docosapentaenoyl-CoA  (intracellular)
   Genes: MetaCyc_GJU4_251_MONOMER

45. MNXR61944_i, EC 2.3.1.86
   H(+) + NADH(2-) + acetyl-CoA(4-) + NADPH + malonyl-CoA <-> CoA + CO(2) + acyl-CoA + NADP(+) + NAD(+)  (intracellular)
   Genes: MetaCyc_GJU4_863_MONOMER

46. Acyl-CoA hydrolase, EC 3.1.2.18, 3.1.2.19, 3.1.2.20
   H2O + acyl-CoA <-> H(+) + CoA + fatty acid anion  (intracellular)
   Genes: MetaCyc_GJU4_566_MONOMER

47. 2-oxo-acid carboxy-lyase (aldehyde-forming), EC 4.1.1.1
   H(+) + a 2-oxocarboxylate <-> CO(2) + aldehyde  (intracellular)
   Genes: MetaCyc_GJU4_89_MONOMER

48. MNXR62608_i, EC 4.1.1.32
   CO(2) + phosphoenolpyruvate + IDP <-> ITP(3-) + oxaloacetate  (intracellular)
   Genes: MetaCyc_GJU4_751_MONOMER

49. MNXR37177_i, EC 1.1.5.4
   a quinone + (S)-malate <-> a quinol + oxaloacetate  (intracellular)
   Genes: MetaCyc_GJU4_397_MONOMER

50. R09094
   H(+) + formate <-> CO(2) + H2  (intracellular)

51. MNXR61463_i, EC 1.2.4.4
   H(+) + 3-methyl-2-oxobutanoate + an [apo BCAA dehydrogenase E2 protein] N6-lipoyl-L-lysine <-> an [apo BCAA dehydrogenase E2 protein] N6-S-[2-methylpropanoyl]dihydrolipoyl-L-lysine + CO(2)  (intracellular)
   Genes: MetaCyc_GJU4_360_MONOMER

52. MNXR19382_i, EC 2.3.1.168
   isobutyryl-CoA + an [apo BCAA dehydrogenase E2 protein] N6-dihydrolipoyl-L-lysine <-> an [apo BCAA dehydrogenase E2 protein] N6-S-[2-methylpropanoyl]dihydrolipoyl-L-lysine + CoA  (intracellular)
   Genes: MetaCyc_GJU4_360_MONOMER

53. MNXR24112_i, EC 1.2.4.1
   H(+) + pyruvate + a [pyruvate dehydrogenase E2 protein] N6-lipoyl-L-lysine <-> CO(2) + a [pyruvate dehydrogenase E2 protein] N6-S-acetyldihydrolipoyl-L-lysine  (intracellular)
   Genes: MetaCyc_GJU4_259_MONOMER or MetaCyc_GJU4_260_MONOMER or MetaCyc_GJU4_261_MONOMER

54. MNXR62612_i
   Thiamine diphosphate + a [pyruvate dehydrogenase E2 protein] N6-S-acetyldihydrolipoyl-L-lysine <-> a [pyruvate dehydrogenase E2 protein] N6-lipoyl-L-lysine + 2-Hydroxyethyl-ThPP  (intracellular)
   Genes: MetaCyc_GJU4_259_MONOMER or MetaCyc_GJU4_260_MONOMER or MetaCyc_GJU4_261_MONOMER

55. MNXR24110_i, EC 1.8.1.4
   H(+) + NADH(2-) + a [pyruvate dehydrogenase E2 protein] N6-lipoyl-L-lysine <-> a [pyruvate dehydrogenase E2 protein] N6-dihydrolipoyl-L-lysine + NAD(+)  (intracellular)
   Genes: MetaCyc_GJU4_259_MONOMER or MetaCyc_GJU4_260_MONOMER or MetaCyc_GJU4_261_MONOMER or MetaCyc_GJU4_588_MONOMER

56. MNXR24111_i, EC 2.3.1.12
   CoA + a [pyruvate dehydrogenase E2 protein] N6-S-acetyldihydrolipoyl-L-lysine <-> a [pyruvate dehydrogenase E2 protein] N6-dihydrolipoyl-L-lysine + acetyl-CoA(4-)  (intracellular)
   Genes: MetaCyc_GJU4_259_MONOMER or MetaCyc_GJU4_260_MONOMER or MetaCyc_GJU4_261_MONOMER

57. MNXR61851_i, EC 2.3.1.9
   CoA + acetoacetyl-CoA <-> 2 acetyl-CoA(4-)  (intracellular)

58. MNXR19386_i, EC 2.3.1.180
   CoA + CO(2) + an acetoacetyl-[acp] <-> acetyl-CoA(4-) + a malonyl-[acp]  (intracellular)
   Genes: MetaCyc_GJU4_253_MONOMER or MetaCyc_GJU4_819_MONOMER

59. MNXR62388_i, EC 2.3.1.180
   a 3-oxo-glutaryl-[acp] methyl ester + CoA + CO(2) <-> a malonyl-[acp] + malonyl-CoA methyl ester  (intracellular)

60. MNXR62017_i, EC 2.3.1.39
   H(+) + holo-[acyl-carrier protein] + malonyl-CoA <-> CoA + a malonyl-[acp]  (intracellular)
   Genes: MetaCyc_GJU4_252_MONOMER or MetaCyc_GJU4_863_MONOMER

61. MNXR47463_i, EC 2.3.1.41
   CO(2) + an acetoacetyl-[acp] + holo-[acyl-carrier protein] <-> acetyl-[acyl-carrier protein] + a malonyl-[acp]  (intracellular)
   Genes: MetaCyc_GJU4_253_MONOMER or MetaCyc_GJU4_819_MONOMER or MetaCyc_GJU4_863_MONOMER

62. MNXR37884_i, EC 2.3.1.41
   CO(2) + a 3-oxo-myristoyl-[acp] + holo-[acyl-carrier protein] <-> a dodecanoyl-[acp] + a malonyl-[acp]  (intracellular)
   Genes: MetaCyc_GJU4_863_MONOMER

63. MNXR36837_i, EC 2.3.1.41
   CO(2) + a 3-oxoacyl-[acp] + holo-[acyl-carrier protein] <-> a 2,3,4-saturated fatty acyl-[acp] + a malonyl-[acp]  (intracellular)
   Genes: MetaCyc_GJU4_253_MONOMER or MetaCyc_GJU4_819_MONOMER or MetaCyc_GJU4_863_MONOMER

64. MNXR20331_i, EC 1.3.1.10
   H(+) + a trans-2-enoyl-[acyl-carrier protein] + NADPH <-> NADP(+) + a 2,3,4-saturated fatty acyl-[acp]  (intracellular)
   Genes: MetaCyc_GJU4_863_MONOMER

65. MNXR63931_i, EC 2.3.1.51
   a 1,2-diacylglycerol-3-phosphate + holo-[acyl-carrier protein] <-> 1-acyl-sn-glycerol 3-phosphate + a 2,3,4-saturated fatty acyl-[acp]  (intracellular)

66. acyl-ACP:sn-glycerol-3-phosphate 1-O-acyltransferase, EC 2.3.1.15
   sn-glycerol 3-phosphate(2-) + acyl-[acyl-carrier protein] <-> 1-acyl-sn-glycerol 3-phosphate + holo-[acyl-carrier protein]  (intracellular)
   Genes: MetaCyc_GJU4_858_MONOMER

67. acyl-ACP:1-acyl-sn-glycerol-3-phosphate 2-O-acyltransferase, EC 2.3.1.51
   a 1,2-diacylglycerol-3-phosphate + holo-[acyl-carrier protein] <-> 1-acyl-sn-glycerol 3-phosphate + acyl-[acyl-carrier protein]  (intracellular)
   Genes: MetaCyc_GJU4_480_MONOMER or MetaCyc_GJU4_824_MONOMER

68. RXN-13835
   acyl-[acyl-carrier protein] + a reduced flavodoxin + dioxygen <-> a 7-hydroxy-long-chain acyl-[acp]: + an oxidized flavodoxin + H2O  (intracellular)

69. RXN-13991
   a 7,8-dihydroxy-long-chain acyl-[acp]: + dioxygen + a reduced flavodoxin <-> 7-oxoheptanoyl-[acyl-carrier-protein]: + an n-alkanal + 2 H2O + an oxidized flavodoxin  (intracellular)

70. RXN-13834
   acyl-[acyl-carrier protein] + 2 a reduced flavodoxin + 3 dioxygen <-> a pimelyl-[acp] + an n-alkanal + 2 an oxidized flavodoxin + 3 H2O + H(+)  (intracellular)

71. MNXR21513_i, EC 3.1.1.85
   H(+) + a pimelyl-[acp] + methanol <-> a pimelyl-[acp] methyl ester + H2O  (intracellular)

72. MNXR21512_i, EC 1.3.1.10
   H(+) + an enoylpimelyl-[acp] methyl ester + NADPH <-> a pimelyl-[acp] methyl ester + NADP(+)  (intracellular)

73. MNXR5632_i, EC 1.1.1.-, 1.1.1.42
   H(+) + oxalatosuccinate(3-) + NADPH <-> D-threo-isocitrate(3-) + NADP(+)  (intracellular)

74. MNXR444_i, EC 4.2.1.3
   H2O + cis-aconitate(3-) <-> D-threo-isocitrate(3-)  (intracellular)

75. MNXR3069_i, EC 1.1.1.42
   D-threo-isocitrate(3-) + NADP(+) <-> CO(2) + 2-oxoglutarate + NADPH  (intracellular)

76. MNXR19607_i, EC 1.2.4.2
   2 H(+) + a [2-oxoglutarate dehydrogenase E2 protein] N6-lipoyl-L-lysine + 2-oxoglutarate <-> a [2-oxoglutarate dehydrogenase E2 protein] N6-S-succinyldihydrolipoyl-L-lysine + CO(2)  (intracellular)
   Genes: MetaCyc_GJU4_57_MONOMER or MetaCyc_GJU4_89_MONOMER

77. MNXR63852_i, EC 2.3.1.61
   H(+) + a [2-oxoglutarate dehydrogenase E2 protein] N6-dihydrolipoyl-L-lysine + succinyl-CoA <-> CoA + a [2-oxoglutarate dehydrogenase E2 protein] N6-S-succinyldihydrolipoyl-L-lysine  (intracellular)
   Genes: MetaCyc_GJU4_57_MONOMER

78. MNXR63795_i, EC 2.3.1.41
   H(+) + a decanoyl-[acp] + malonyl-CoA <-> CoA + CO(2) + a 3-oxo-dodecanoyl-[acp]  (intracellular)
   Genes: MetaCyc_GJU4_863_MONOMER

79. MNXR23874_i, EC 1.1.1.100
   H(+) + NADPH + a 3-oxo-dodecanoyl-[acp] <-> a (R)-3-hydroxydodecanoyl-[acp] + NADP(+)  (intracellular)
   Genes: MetaCyc_GJU4_251_MONOMER or MetaCyc_GJU4_863_MONOMER

80. MNXR23875_i, EC 4.2.1.59
   H2O + a trans dodec-2-enoyl-[acp] <-> a (R)-3-hydroxydodecanoyl-[acp]  (intracellular)

81. MNXR64079_i, EC 1.1.1.100
   H(+) + a cis,cis-delta17,29-3-oxo-C48:2-[acp] + NADPH <-> a cis,cis-delta17,29-3-hydroxyC48:2-[acp] + NADP(+)  (intracellular)
   Genes: MetaCyc_GJU4_251_MONOMER

82. MNXR64035_i, EC 1.1.1.100
   H(+) + a cis-delta9-3-oxo-C28:1-[acp] + NADPH <-> a cis-delta9-3-hydroxyC28:1-[acp] + NADP(+)  (intracellular)
   Genes: MetaCyc_GJU4_251_MONOMER

83. MNXR64021_i, EC 1.1.1.100
   H(+) + a cis-delta11-3-oxo-C30:1-[acp] + NADPH <-> a cis-delta11-3-hydroxyC30:1-[acp] + NADP(+)  (intracellular)
   Genes: MetaCyc_GJU4_251_MONOMER

84. MNXR64043_i, EC 1.1.1.100
   H(+) + a cis-delta21-3-oxo-C40:1-[acp] + NADPH <-> a cis-delta21-3-hydroxyC40:1-[acp] + NADP(+)  (intracellular)
   Genes: MetaCyc_GJU4_251_MONOMER

85. MNXR64012_i, EC 1.1.1.100
   H(+) + a cis-delta19-3-oxo-C38:1-[acp] + NADPH <-> a cis-delta19-3-hydroxyC38:1-[acp] + NADP(+)  (intracellular)
   Genes: MetaCyc_GJU4_251_MONOMER

86. MNXR64031_i, EC 1.1.1.100
   H(+) + a cis,cis-delta13,25-3-oxo-C44:2-[acp] + NADPH <-> a cis,cis-delta13,25-3-hydroxyC44:2-[acp] + NADP(+)  (intracellular)
   Genes: MetaCyc_GJU4_251_MONOMER

87. MNXR23892_i, EC 1.1.1.100
   H(+) + a 3-oxo-cis-vaccenoyl-[acp] + NADPH <-> a (R)-3-hydroxy-cis-vaccenoyl-[acp] + NADP(+)  (intracellular)
   Genes: MetaCyc_GJU4_251_MONOMER

88. MNXR23893_i, EC 4.2.1.59
   a (R)-3-hydroxy-cis-vaccenoyl-[acp] <-> a cis-vaccen-2-enoyl-[acp] + H2O  (intracellular)

89. MNXR23894_i
   H(+) + a cis-vaccen-2-enoyl-[acp] + NADPH <-> a cis-vaccenoyl-[acp] + NADP(+)  (intracellular)

90. MNXR37890_i, EC 3.1.2.14
   H(+) + cis-vaccenate + holo-[acyl-carrier protein] <-> a cis-vaccenoyl-[acp] + H2O  (intracellular)

91. MNXR20965_i, EC 1.1.1.100
   H(+) + a 3-oxo-cis-Δ7-tetradecenoyl-[acp] + NADPH <-> a 3R-hydroxy cis Δ7-tetradecenoyl-[acp] + NADP(+)  (intracellular)
   Genes: MetaCyc_GJU4_251_MONOMER

92. MNXR20966_i, EC 4.2.1.59
   a 3R-hydroxy cis Δ7-tetradecenoyl-[acp] <-> a trans-Δ3-cis-Δ7-tetradecenoyl-[acp] + H2O  (intracellular)

93. MNXR20967_i, EC 1.3.1.10
   H(+) + a trans-Δ3-cis-Δ7-tetradecenoyl-[acp] + NADPH <-> a cis-Δ7-tetradecenoyl-[acp] + NADP(+)  (intracellular)

94. MNXR37316_i, EC 2.3.1.41
   a 3-oxo-cis-Δ9-hexadecenoyl-[acp] + CO(2) + holo-[acyl-carrier protein] <-> a cis-Δ7-tetradecenoyl-[acp] + a malonyl-[acp]  (intracellular)

95. MNXR37831_i
   3 H2O + isobutyryl-CoA + 2 a malonyl-[acp] <-> CoA + 4 dioxygen + 8-methylnonenoate + 2 holo-[acyl-carrier protein]  (intracellular)
   Genes: MetaCyc_GJU4_863_MONOMER

96. MNXR38007_i, EC 2.3.1.51
   1-palmitoyl-sn-glycerol 3-phosphate + a palmitoyl-[acp] <-> dipalmitoyl phosphatidate + holo-[acyl-carrier protein]  (intracellular)

97. MNXR37931_i
   a cis-Δ3-decenoyl-[acp] + a malonyl-[acp] <-> a 3-oxo-cis-Δ5-dodecenoyl-[acp] + CO(2) + holo-[acyl-carrier protein]  (intracellular)
   Genes: MetaCyc_GJU4_253_MONOMER or MetaCyc_GJU4_819_MONOMER

98. MNXR24130_i, EC 1.1.1.100
   H(+) + a 3-oxo-cis-Δ5-dodecenoyl-[acp] + NADPH <-> a 3R-hydroxy cis Δ5-dodecenoyl-[acp] + NADP(+)  (intracellular)
   Genes: MetaCyc_GJU4_251_MONOMER

99. MNXR24131_i, EC 4.2.1.59
   a trans-Δ3-cis-Δ5-dodecenoyl-[acp] + H2O <-> a 3R-hydroxy cis Δ5-dodecenoyl-[acp]  (intracellular)

100. MNXR64085_i, EC 1.1.1.100
   H(+) + a cis,cis-delta11,29-3-oxo-C48:2-[acp] + NADPH <-> a cis,cis-delta11,29-3-hydroxy C48:2-[acp] + NADP(+)  (intracellular)
   Genes: MetaCyc_GJU4_251_MONOMER

101. MNXR64074_i, EC 1.1.1.100
   H(+) + a cis,cis-delta21,39-3-oxo-C58:2-[acp] + NADPH <-> a cis,cis-delta21,39-3-hydroxyC58:2-[acp] + NADP(+)  (intracellular)
   Genes: MetaCyc_GJU4_251_MONOMER

102. MNXR64040_i, EC 1.1.1.100
   H(+) + a cis,cis-delta7,19-3-oxo-C38:2-[acp] + NADPH <-> a cis,cis-delta7,19-3-hydroxyC38:2-[acp] + NADP(+)  (intracellular)
   Genes: MetaCyc_GJU4_251_MONOMER

103. MNXR21510_i, EC 1.1.1.100
   H(+) + a 3-oxo-pimelyl-[acp] methyl ester + NADPH <-> a 3R-hydroxypimelyl-[acp] methyl ester + NADP(+)  (intracellular)
   Genes: MetaCyc_GJU4_251_MONOMER

104. MNXR21511_i, EC 4.2.1.59
   a 3R-hydroxypimelyl-[acp] methyl ester <-> an enoylpimelyl-[acp] methyl ester + H2O  (intracellular)

105. MNXR64091_i, EC 1.1.1.100
   H(+) + a cis,cis-delta19,31-3-oxo-C50:2-[acp] + NADPH <-> a cis,cis-delta19,31-3-hydroxyC50:2-[acp] + NADP(+)  (intracellular)
   Genes: MetaCyc_GJU4_251_MONOMER

106. MNXR24442_i, EC 1.1.1.100
   NADPH + a 3-oxo-behenoyl-[acp] <-> NADP(+) + a (R)-3-hydroxybehenoyl-[acp]  (intracellular)
   Genes: MetaCyc_GJU4_251_MONOMER

107. MNXR24505_i, EC 4.2.1.-
   H2O + a trans-docos-2-enoyl-[acp] <-> a (R)-3-hydroxybehenoyl-[acp]  (intracellular)

108. MNXR64024_i, EC 1.1.1.100
   H(+) + a cis,cis-delta5,23-3-oxo-C42:2-[acp] + NADPH <-> a cis,cis-delta5,23-3-hydroxyC42:2-[acp] + NADP(+)  (intracellular)
   Genes: MetaCyc_GJU4_251_MONOMER

109. MNXR64017_i, EC 1.1.1.100
   H(+) + a cis,cis-delta15,33-3-oxo-C52:2-[acp] + NADPH <-> a cis,cis-delta15,33-3-hydroxy C52:2-[acp] + NADP(+)  (intracellular)
   Genes: MetaCyc_GJU4_251_MONOMER

110. MNXR23932_i, EC 1.1.1.100
   H(+) + a 3-oxo-stearoyl-[acp] + NADPH <-> a (R)-3-hydroxystearoyl-[acp] + NADP(+)  (intracellular)
   Genes: MetaCyc_GJU4_251_MONOMER

111. MNXR23933_i, EC 4.2.1.59
   a trans-octadec-2-enoyl-[acp] + H2O <-> a (R)-3-hydroxystearoyl-[acp]  (intracellular)

112. MNXR64080_i, EC 1.1.1.100
   H(+) + a cis-delta5-3-oxo-C24:1-[acp] + NADPH <-> a cis-delta5-3-hydroxyC24:1-[acp] + NADP(+)  (intracellular)
   Genes: MetaCyc_GJU4_251_MONOMER

113. MNXR64056_i, EC 1.1.1.100
   H(+) + a cis,cis-delta7,25-3-oxo-C44:2-[acp] + NADPH <-> a cis,cis-delta7,25-3-hydroxyC44:2-[acp] + NADP(+)  (intracellular)
   Genes: MetaCyc_GJU4_251_MONOMER

114. MNXR20969_i, EC 1.1.1.100
   H(+) + a 3-oxo-cis-Δ9-hexadecenoyl-[acp] + NADPH <-> a 3R-hydroxy cis Δ9-hexadecenoyl-[acp] + NADP(+)  (intracellular)
   Genes: MetaCyc_GJU4_251_MONOMER

115. MNXR20970_i, EC 4.2.1.59
   a 3R-hydroxy cis Δ9-hexadecenoyl-[acp] <-> a trans-Δ3-cis-Δ9-hexadecenoyl-[acp] + H2O  (intracellular)

116. MNXR20971_i, EC 1.3.1.10
   H(+) + a trans-Δ3-cis-Δ9-hexadecenoyl-[acp] + NADPH <-> NADP(+) + a palmitoleoyl-[acp]  (intracellular)

117. MNXR37888_i, EC 3.1.2.14
   H2O + a palmitoleoyl-[acp] <-> H(+) + holo-[acyl-carrier protein] + palmitoleate  (intracellular)

118. MNXR37315_i, EC 2.3.1.41
   a 3-oxo-cis-Δ7-tetradecenoyl-[acp] + CO(2) + holo-[acyl-carrier protein] <-> a cis-Δ5-dodecenoyl-[acp] + a malonyl-[acp]  (intracellular)

119. MNXR24132_i, EC 1.3.1.10
   H(+) + a trans-Δ3-cis-Δ5-dodecenoyl-[acp] + NADPH <-> a cis-Δ5-dodecenoyl-[acp] + NADP(+)  (intracellular)

120. MNXR64086_i, EC 1.1.1.100
   H(+) + a cis-delta17-3-oxo-C36:1-[acp] + NADPH <-> a cis-delta17-3-hydroxyC36:1-[acp] + NADP(+)  (intracellular)
   Genes: MetaCyc_GJU4_251_MONOMER

121. MNXR62733_i, EC 1.1.1.100
   H(+) + NADPH + 3-oxo-eicosatrienoyl-CoA <-> NADP(+) + 3-hydroxy-eicosatrienoyl-CoA  (intracellular)
   Genes: MetaCyc_GJU4_251_MONOMER

122. MNXR64075_i, EC 1.1.1.100
   H(+) + a cis,cis-delta11,23-3-oxo-C42:2-[acp] + NADPH <-> a cis,cis-delta11,23-3-hydroxyC42:2-[acp] + NADP(+)  (intracellular)
   Genes: MetaCyc_GJU4_251_MONOMER